One subsystem of 1196159.3 (emmamglass/PATHGENN), a genome-scale metabolic model of Listeria monocytogenes serotype 4b str. 81-0558: 6 reactions and 5 genes.
The model file names no subsystems; reactions are grouped by the subsystem or pathway that their identifiers have in BiGG, VMH, KEGG or MetaCyc, so a group may be only a fragment of its pathway.
Gene identifiers with a prefix, such as lmoi:VV02_16325, appear to be sequence matches in KEGG and can belong to other species.

- NADPH + O2 + (+)-Limonene + H+ -> NADP + Limonene oxide + H2O in the cytosol. limonene,NADPH:oxygen oxidoreductase (EC 1.14.13.107), encoded by mthn:4412656_02907.
- NADH + Limonene + O2 + H+ -> (4S)-Limonene-1,2-epoxide + NAD + H2O in the cytosol. (S)-limonene,NADH:oxygen oxidoreductase (EC 1.14.13.107), encoded by mthn:4412656_02907.
- NADH + O2 + H+ + (+)-Limonene -> H2O + NAD + Limonene oxide in the cytosol. Limonene 1,2-Monooxygenase (EC 1.14.13.107), encoded by mthn:4412656_02907.
- NADPH + O2 + H+ + Limonene -> H2O + NADP + (4S)-Limonene-1,2-epoxide in the cytosol. (S)-limonene,NADPH:oxygen oxidoreductase (EC 1.14.13.107), encoded by mthn:4412656_02907.
- (4S,7R)-4-Isopropenyl-7-methyl-2-oxo-oxepanone + H2O -> (3S)-6-Hydroxy-3-isopropenyl-heptanoate + H+ in the cytosol. 4-isopropenyl-7-methyloxepan-2-one lactonohydrolase (EC 3.1.1.83), encoded by lmoi:VV02_16325 or dsu:Dsui_1821 or brc:BCCGELA001_30945.
- Perillyl alcohol + NAD <-> Perillaldehyde + NADH + H+ in the cytosol. Perillyl-alcohol:NAD+ oxidoreductase (EC 1.1.1.144), encoded by ag:AAC25032.

Subsystem: Limonene and pinene degradation